Glutathione metabolism in Bordetella bronchiseptica (strain MO149)
Subsystem of Path2Models BMID000000142298, a genome-scale metabolic model of Bordetella bronchiseptica (strain MO149). It holds 12 reactions and 23 genes.
The model assigns no subsystems; reactions are grouped by the KEGG pathway of their KEGG reaction, so a group may be only a fragment of its pathway. Arrows are two-way because the pipeline did not curate directions.

- H2O + R-S-Glutathione ⇌ H(+) + R-S-Cysteinylglycine + L-glutamate in the intracellular. (5-Glutamyl)-peptide:amino-acid 5-glutamyltransferase (EC 2.3.2.2), encoded by BN115_0937 or BN115_1552 or BN115_2606 or BN115_3653 or BN115_3739 or BN115_3905 or BN115_3925. KEGG R03916.
- H2O + R-S-Cysteinylglycine ⇌ S-alkyl-L-cysteine + glycine in the intracellular. R04951 (EC 3.4.11.1, 3.4.11.2, 3.4.11.23, 3.4.13.-), encoded by BN115_3107 or BN115_3408. KEGG R04951.
- H(+) + glutathione + ADP + phosphate ⇌ glycine + ATP + L-gamma-glutamyl-L-cysteinate(1-) in the intracellular. gamma-L-glutamyl-L-cysteine:glycine ligase (ADP-forming) (EC 6.3.2.3), encoded by BN115_2884. KEGG R00497.
- H(+) + L-gamma-glutamyl-L-cysteinate(1-) + ADP + phosphate ⇌ ATP + L-cysteine zwitterion + L-glutamate in the intracellular. L-glutamate:L-cysteine gamma-ligase (ADP-forming) (EC 6.3.2.2), encoded by BN115_4237. KEGG R00894.
- H2O + L-cysteinylglycine ⇌ glycine + L-cysteine zwitterion in the intracellular. L-cysteinylglycine dipeptidase (EC 3.4.11.1, 3.4.11.2, 3.4.11.23, 3.4.13.-, 3.4.13.18, 3.4.13.3), encoded by BN115_3107 or BN115_3408. KEGG R00899.
- H2O + glutathione ⇌ L-cysteinylglycine + L-glutamate in the intracellular. glutathione gamma-glutamylaminopeptidase (EC 2.3.2.2, 3.4.11.4, 3.4.19.13), encoded by BN115_0937 or BN115_1552 or BN115_2606 or BN115_3653 or BN115_3739 or BN115_3905 or BN115_3925. KEGG R00494.
- H(+) + an L-amino acid + glutathione ⇌ 5-L-glutamyl amino acid + L-cysteinylglycine in the intracellular. glutathione:L-amino-acid 5-glutamyltransferase (EC 2.3.2.2), encoded by BN115_0937 or BN115_1552 or BN115_2606 or BN115_3653 or BN115_3739 or BN115_3905 or BN115_3925. KEGG R01262.
- 2 H2O + ATP + 5-oxo-L-prolinate ⇌ H(+) + ADP + L-glutamate + phosphate in the intracellular. 5-oxo-L-proline amidohydrolase (ATP-hydrolysing) (EC 3.5.2.9), encoded by BN115_2170. KEGG R00251.
- CO(2) + 2-oxoglutarate + NADPH ⇌ NADP(+) + isocitrate(3-) in the intracellular. Isocitrate:NADP+ oxidoreductase (decarboxylating) (EC 1.1.1.42), encoded by BN115_3600. KEGG R00267.
- H(+) + glutathione disulfide(2-) + NADPH ⇌ NADP(+) + 2 glutathione in the intracellular. glutathione:NADP+ oxidoreductase (EC 1.6.4.2, 1.8.1.7), encoded by BN115_2690. KEGG R00115.
- hydrogen peroxide + 2 glutathione ⇌ glutathione disulfide(2-) + 2 H2O in the intracellular. glutathione:hydrogen-peroxide oxidoreductase (EC 1.11.1.9), encoded by BN115_2257. KEGG R00274.
- hexyl group + R-S-Glutathione ⇌ glutathione + RX in the intracellular. RX:glutathione R-transferase (EC 2.5.1.18), encoded by BN115_0072 or BN115_0430 or BN115_0647 or BN115_2241 or BN115_2256 or BN115_2395 or BN115_2687 or BN115_3085. KEGG R03522.